One subsystem of Streptococcus_criceti_MAG_01_testmultiplegenomes (TheMEMOLab/SalmonMicrobialGenomeAtlas_SMGA), a genome-scale metabolic model of Streptococcus criceti: 14 reactions and 18 genes.
The model file names no subsystems; reactions are grouped by the subsystem or pathway that their identifiers have in BiGG, VMH, KEGG or MetaCyc, so a group may be only a fragment of its pathway.

1. Carbon dioxide ammonia ligase ADP forming carbamate phosphorylating, EC 6.3.4.16, 6.3.4.16-
   2 ATP + H2O + CO2 + Ammonium => 3 H+ + 2 ADP + Phosphate + Carbamoyl phosphate  (cytosol)
   Genes: Streptococcus_criceti_MAG_01__testmultiplegenomes.RAST.CDS.2348

2. L Alanine NAD plus oxidoreductase deaminating, EC 1.4.1.1
   H2O + NAD+ + L-Alanine <=> H+ + Ammonium + Pyruvate + NADH  (cytosol)
   Genes: Streptococcus_criceti_MAG_01__testmultiplegenomes.RAST.CDS.89

3. L Alanine 2 oxoglutarate aminotransferase, EC 2.6.1.2
   2-Oxoglutarate + L-Alanine <=> Pyruvate + L-Glutamate  (cytosol)
   Genes: Streptococcus_criceti_MAG_01__testmultiplegenomes.RAST.CDS.1154

4. L Glutamate NADP plus oxidoreductase transaminating, EC 1.4.1.13
   NADP+ + 2 L-Glutamate <=> H+ + 2-Oxoglutarate + NADPH + L-Glutamine  (cytosol)
   Genes: Streptococcus_criceti_MAG_01__testmultiplegenomes.RAST.CDS.854

5. L Glutamate NADP plus oxidoreductase deaminating, EC 1.4.1.3, 1.4.1.4
   H2O + NADP+ + L-Glutamate <=> H+ + Ammonium + 2-Oxoglutarate + NADPH  (cytosol)
   Genes: Streptococcus_criceti_MAG_01__testmultiplegenomes.RAST.CDS.854 or Streptococcus_criceti_MAG_01__testmultiplegenomes.RAST.CDS.680

6. L Aspartate 2 oxoglutarate aminotransferase, EC 2.6.1.1
   2-Oxoglutarate + L-Aspartate <=> L-Glutamate + Oxaloacetate  (cytosol)
   Genes: Streptococcus_criceti_MAG_01__testmultiplegenomes.RAST.CDS.1839

7. L Glutamate ammonia ligase ADP forming, EC 6.3.1.2
   ATP + Ammonium + L-Glutamate => H+ + ADP + Phosphate + L-Glutamine  (cytosol)
   Genes: Streptococcus_criceti_MAG_01__testmultiplegenomes.RAST.CDS.2254

8. L Glutamine amidohydrolase, EC 3.5.1.2, 3.5.1.38, 6.3.5.4
   H2O + L-Glutamine => Ammonium + L-Glutamate  (cytosol)
   Genes: (Streptococcus_criceti_MAG_01__testmultiplegenomes.RAST.CDS.29 or Streptococcus_criceti_MAG_01__testmultiplegenomes.RAST.CDS.1886) or (Streptococcus_criceti_MAG_01__testmultiplegenomes.RAST.CDS.2068 or Streptococcus_criceti_MAG_01__testmultiplegenomes.RAST.CDS.896)

9. L glutamine D fructose 6 phosphate isomerase deaminating, EC 2.6.1.16
   L-Glutamine + D-Fructose 6-phosphate <=> L-Glutamate + D-Glucosamine 6-phosphate  (cytosol)
   Genes: Streptococcus_criceti_MAG_01__testmultiplegenomes.RAST.CDS.1481 or Streptococcus_criceti_MAG_01__testmultiplegenomes.RAST.CDS.1252

10. Succinate semialdehyde NAD plus oxidoreductase, EC 1.2.1.16, 1.2.1.24
   H2O + NAD+ + Succinic semialdehyde => 2 H+ + NADH + Succinate  (cytosol)
   Genes: Streptococcus_criceti_MAG_01__testmultiplegenomes.RAST.CDS.94

11. L aspartate ammonia ligase AMP forming, EC 6.3.1.1, 6.3.5.4
   ATP + Ammonium + L-Aspartate => 2 H+ + Diphosphate + AMP + L-Asparagine  (cytosol)
   Genes: Streptococcus_criceti_MAG_01__testmultiplegenomes.RAST.CDS.523

12. L Asparagine amidohydrolase, EC 3.5.1.1, 3.5.1.38
   H2O + L-Asparagine => Ammonium + L-Aspartate  (cytosol)
   Genes: Streptococcus_criceti_MAG_01__testmultiplegenomes.RAST.CDS.1151

13. L Citrulline L aspartate ligase AMP forming, EC 6.3.4.5
   ATP + L-Aspartate + L-Citrulline => 2 H+ + Diphosphate + AMP + N(omega)-(L-Arginino)succinate  (cytosol)
   Genes: Streptococcus_criceti_MAG_01__testmultiplegenomes.RAST.CDS.2203

14. 2 Nomega L argininosuccinate arginine lyase fumarate forming, EC 4.3.2.1
   N(omega)-(L-Arginino)succinate <=> Fumarate + L-Arginine  (cytosol)
   Genes: Streptococcus_criceti_MAG_01__testmultiplegenomes.RAST.CDS.2204

Genes: Streptococcus_criceti_MAG_01__testmultiplegenomes.RAST.CDS.854, Streptococcus_criceti_MAG_01__testmultiplegenomes.RAST.CDS.2348, Streptococcus_criceti_MAG_01__testmultiplegenomes.RAST.CDS.680, Streptococcus_criceti_MAG_01__testmultiplegenomes.RAST.CDS.2254, Streptococcus_criceti_MAG_01__testmultiplegenomes.RAST.CDS.29, Streptococcus_criceti_MAG_01__testmultiplegenomes.RAST.CDS.1886, Streptococcus_criceti_MAG_01__testmultiplegenomes.RAST.CDS.2068, Streptococcus_criceti_MAG_01__testmultiplegenomes.RAST.CDS.896, Streptococcus_criceti_MAG_01__testmultiplegenomes.RAST.CDS.1154, Streptococcus_criceti_MAG_01__testmultiplegenomes.RAST.CDS.1839, Streptococcus_criceti_MAG_01__testmultiplegenomes.RAST.CDS.89, Streptococcus_criceti_MAG_01__testmultiplegenomes.RAST.CDS.523, Streptococcus_criceti_MAG_01__testmultiplegenomes.RAST.CDS.1151, Streptococcus_criceti_MAG_01__testmultiplegenomes.RAST.CDS.94, Streptococcus_criceti_MAG_01__testmultiplegenomes.RAST.CDS.1481, Streptococcus_criceti_MAG_01__testmultiplegenomes.RAST.CDS.1252, Streptococcus_criceti_MAG_01__testmultiplegenomes.RAST.CDS.2204, Streptococcus_criceti_MAG_01__testmultiplegenomes.RAST.CDS.2203

Subsystem: Alanine, aspartate and glutamate metabolism